Histidine metabolism in Streptococcus pyogenes serotype M49 (strain NZ131)
Subsystem of Path2Models BMID000000140874, a genome-scale metabolic model of Streptococcus pyogenes serotype M49 (strain NZ131). It holds 6 reactions and 12 genes.
The model assigns no subsystems; reactions are grouped by the KEGG pathway of their KEGG reaction, so a group may be only a fragment of its pathway. Arrows are two-way because the pipeline did not curate directions.

reaction | equation | compartment | EC | gene rule | PMID
MNXR55662_i: 4-imidazolone-5-propanoate amidohydrolase | H(+) + H2O + 4-Imidazolone-5-propanoate <-> H(+) + N-formimidoyl-L-glutamate(1-) | intracellular | 3.5.2.7 | Spy49_1723c or MetaCyc_GC4Q_1879_MONOMER | -
MNXR33152_i: N-Formimino-L-glutamate formiminohydrolase | H2O + N-formimidoyl-L-glutamate(1-) <-> formamide + L-glutamate | intracellular | 3.5.3.8 | Spy49_1731 or Spy49_1725 or MetaCyc_GC4Q_1887_MONOMER | -
MNXR32839_i: 5-Formiminotetrahydrofolate:L-glutamate N-formiminotransferase | L-glutamate + 5-formimidoyltetrahydrofolate(2-) <-> N-formimidoyl-L-glutamate(1-) + (6S)-5,6,7,8-tetrahydrofolate | intracellular | 2.1.2.5, 4.3.1.4 | Spy49_1725 or Spy49_1731 or MetaCyc_GC4Q_1881_MONOMER | -
MNXR56038_i: 4,5-Dihydro-4-oxo-5-imidazolepropanoate hydro-lyase | H(+) + 4-Imidazolone-5-propanoate <-> H(+) + H2O + trans-urocanate | intracellular | 4.2.1.49 | Spy49_1724 or MetaCyc_GC4Q_1880_MONOMER | -
MNXR2963_i: L-histidine ammonia-lyase (urocanate-forming) | NH4(+) + trans-urocanate <-> L-histidine zwitterion | intracellular | 4.3.1.3 | Spy49_1730 or MetaCyc_GC4Q_1886_MONOMER | -
MNXR790_i: S-adenosyl-L-methionine:L-histidine N-methyltransferase | H(+) + S-adenosyl-L-homocysteine + N(pros)-methyl-L-histidine <-> L-histidine zwitterion + S-adenosyl-L-methionine | intracellular | 2.1.1.- | Spy49_0988c or Spy49_1241c | -

Genes: Spy49_1731, Spy49_1725, MetaCyc_GC4Q_1887_MONOMER, MetaCyc_GC4Q_1881_MONOMER, Spy49_1723c, MetaCyc_GC4Q_1879_MONOMER, Spy49_1724, MetaCyc_GC4Q_1880_MONOMER, Spy49_1730, MetaCyc_GC4Q_1886_MONOMER, Spy49_0988c, Spy49_1241c